One subsystem of Haemophilus_influenzae_Rd_KW20_SEED_model (yw595/SEED), a genome-scale metabolic model of Haemophilus influenzae Rd KW20: 5 reactions and 5 genes.

reaction | equation | compartment | EC | gene rule | PMID
sedoheptulose 7-phosphate isomerase | Sedoheptulose7-phosphate ⇌ D-Glycero-D-manno-heptose7-phosphate | cytosol | 5.-.-.- | (peg.1130) or (peg.1571) | -
D-glycero-D-manno-heptose 7-phosphate kinase | ATP + D-Glycero-D-manno-heptose7-phosphate ⇌ ADP + D-Glycero-D-manno-heptose1-7-bisphosphate | cytosol | 2.7.-.- | peg.1453 | -
D-glycero-D-manno-heptose 1,7-bisphosphate phosphatase | H2O + D-Glycero-D-manno-heptose1-7-bisphosphate → Phosphate + H+ + D-Glycero-D-manno-heptose1-phosphate | cytosol | 3.1.-.- | peg.591 | -
D-glycero-D-manno-hepose 1-phosphate adenyltransferase | ATP + D-Glycero-D-manno-heptose1-phosphate ⇌ PPi + ADP-D-glycero-D-manno-heptose | cytosol | 2.7.-.- | peg.1453 | -
ADP-D-glycero-D-manno-heptose 6-epimerase | ADP-D-glycero-D-manno-heptose ⇌ ADP-L-glycero-D-manno-heptose | cytosol | 5.1.3.20 | peg.1070 | -

Genes: peg.591, peg.1453, peg.1070, peg.1130, peg.1571

Subsystem: LOS core oligosaccharide biosynthesis